Fatty acid synthesis in Pseudomonas aeruginosa PAO1
Subsystem of pair9_20-370REF (csiro/PLUM), a genome-scale metabolic model of Pseudomonas aeruginosa PAO1. It holds 7 reactions.
The model file names no subsystems; reactions are grouped by the subsystem or pathway that their identifiers have in BiGG, VMH, KEGG or MetaCyc, so a group may be only a fragment of its pathway.

1. Very-Long-Chain 3-Oxoacyl Coenzyme A Synthase (HMR_2215)
   Malonyl CoA C24H33N7O19P3S + Tetracosanoyl CoA n C240CoA C45H78N7O17P3S + H+ => 3 Oxohexacosyl CoA C47H80N7O18P3S + CoA + CO2  (cytosol)

2. Very-Long-Chain (3R)-3-Hydroxyacyl Coenzyme A Dehydratase (HMR_2218)
   3-Hydroxyhexacosanoyl Coenzyme A => (2E)-Hexacosenoyl Coenzyme A + H2O  (cytosol)

3. Stearoyl Coenzyme A Desaturase (N-C18:0CoA -> N-C18:1CoA) (DESAT18_11)
   H+ + NADH + O2 + Stearoyl-CoA (n-C18:0CoA) => 11-Octadecenoyl Coenzyme A + 2 H2O + NAD+  (cytosol)

4. Palmitoyl Coenzyme A Hydrolase (RE0578C)
   Docosanoyl Coenzyme A + H2O => Behenate, Docosanoate + CoA + H+  (cytosol)

5. Stearoyl-CoA desaturase (n-C18:0CoA -> n-C18:1CoA) (DESAT180_9)
   Stearyl CoA n C180CoA C39H66N7O17P3S + H+ + NADPH + O2 => Oleoyl CoA n C1819CoA C39H64N7O17P3S + 2 H2O + NADP+  (cytosol)

6. HMR 2403 (HMR_2403)
   Tetracosatetraenoyl coenzyme A + H+ + NADPH + O2 => Tetracosapentaenoyl coenzyme A, n-6 + 2 H2O + NADP+  (cytosol)

7. Long-Chain-Fatty-Acid Coenzyme A Ligase (HMR_0293)
   11-cis-eicosenoate + ATP + CoA => 11-cis-eicosenoyl-CoA + AMP + Diphosphate  (cytosol)